One subsystem of Escherichia_albertii_Metacyc (JunGeng/Microbiota-D3), a genome-scale metabolic model of Escherichia albertii: 4 reactions and 5 genes.

- 2 ATP + L-glutamine + hydrogencarbonate + H2O => 2 ADP + carbamoyl phosphate + L-glutamate + 2 H+ + phosphate in the system. carbamoyl phosphate synthase;carbamoyl-phosphate synthetase;carbamoyl phosphate synthetase;glutamine-dependent carbamoyl-phosphate synthase;carbamoyl-phosphate synthase (glutamine-hydrolysing) (EC 6.3.5.5), encoded by carB [WP_001126337.1] or WP_044711762.1.
- carbamoyl phosphate + L-ornithine <=> L-citrulline + H+ + phosphate in the system. L-ornithine carbamoyltransferase;ornithine carbamoyltransferase, catabolic (EC 2.1.3.3), encoded by WP_044710183.1.
- ATP + L-aspartate + L-citrulline => AMP + L-arginino-succinate + diphosphate + H+ in the system. arginosuccinate synthetase;argininosuccinate synthase (EC 6.3.4.5), encoded by argG [WP_000207690.1].
- L-arginino-succinate <=> L-arginine + fumarate in the system. argininosuccinate lyase;argininosuccinase (EC 4.3.2.1), encoded by argH [WP_044714635.1].

Subsystem: L-arginine biosynthesis IV (archaebacteria)